lista-GEM (LabFisUFV/lista-GEM): Folate biosynthesis
Organism: an organism or community that the file does not name
12 reactions and 8 genes.
The model file names no subsystems; reactions are grouped by the subsystem or pathway that their identifiers have in BiGG, VMH, KEGG or MetaCyc, so a group may be only a fragment of its pathway.

reaction | equation | compartment | EC | gene rule | PMID
4-amino-4-deoxychorismate synthase | chorismate + L-glutamine -> 4-amino-4-deoxychorismate + L-glutamate | cytoplasm | 2.6.1.85 | ODQ76654.1 | -
dihydrofolate synthase | 7,8-dihydropteroate + ATP + L-glutamate -> ADP + dihydrofolic acid + H+ + phosphate | cytoplasm | 6.3.2.12 | ODQ74510.1 | -
dihydrofolate reductase | dihydrofolic acid + H+ + NADPH -> NADP(+) + THF | cytoplasm | 1.5.1.3 | ODQ73079.1 | -
tetrahydrofolate:L-glutamate gamma-ligase (ADP-forming) | ATP + L-glutamate + THF <-> 5,6,7,8-tetrahydrofolyl-L-glutamic acid + ADP + H+ + phosphate | cytoplasm | 6.3.2.17 | ODQ74510.1 or ODQ74828.1 | -
dihydrofolate reductase | dihydrofolic acid + H+ + NADPH -> NADP(+) + THF | mitochondrion | 1.5.1.3 | ODQ73079.1 | -
dihydroneopterin aldolase | 7,8-dihydroneopterin -> 2-amino-6-(hydroxymethyl)-7,8-dihydropteridin-4-ol + glycolaldehyde | mitochondrion | 2.5.1.15, 2.7.6.3, 4.1.2.25 | ODQ70574.1 | -
2-amino-4-hydroxy-6-hydroxymethyldihydropteridine diphosphokinase | 2-amino-6-(hydroxymethyl)-7,8-dihydropteridin-4-ol + ATP -> (2-amino-4-hydroxy-7,8-dihydropteridin-6-yl)methyl trihydrogen diphosphate + AMP + H+ | mitochondrion | 2.5.1.15, 2.7.6.3, 4.1.2.25 | ODQ70574.1 | -
dihydropteroate synthase | (2-amino-4-hydroxy-7,8-dihydropteridin-6-yl)methyl trihydrogen diphosphate + 4-aminobenzoate -> 7,8-dihydropteroate + diphosphate | mitochondrion | 2.5.1.15, 2.7.6.3, 4.1.2.25 | ODQ70574.1 | -
dihydropteroate synthase | 2-amino-6-(hydroxymethyl)-7,8-dihydropteridin-4-ol + 4-aminobenzoate -> 7,8-dihydropteroate + H2O | mitochondrion | 2.5.1.15, 2.7.6.3, 4.1.2.25 | ODQ70574.1 | -
GTP cyclohydrolase I | GTP + H2O -> 7,8-dihydroneopterin 3'-triphosphate + formate + H+ | cytoplasm | 3.5.4.16 | ODQ70737.1 | -
alkaline phosphatase (dihydroneopterin) | 7,8-dihydroneopterin 3'-triphosphate + 3 H2O -> 7,8-dihydroneopterin + 2 H+ + 3 phosphate | cytoplasm | 3.1.3.1, 3.1.3.54, 3.1.7.6 | ODQ74614.1 | -
GTP cyclohydrolase II | GTP + 3 H2O -> 2,5-diamino-4-hydroxy-6-(5-phosphoribosylamino)pyrimidine + diphosphate + formate + 2 H+ | cytoplasm | 3.5.4.25 | ODQ73670.1 | -

Genes: ODQ70574.1, ODQ76654.1, ODQ74614.1, ODQ73079.1, ODQ74510.1, ODQ70737.1, ODQ73670.1, ODQ74828.1